Biotin metabolism in Cutibacterium acnes HL005PA4
Subsystem of AGORA2 Cutibacterium acnes HL005PA4, a genome-scale metabolic model of Cutibacterium acnes HL005PA4, version 2.01. It holds 8 reactions and 6 genes.

- L-alanine + H+ + Pimeloyl-CoA <-> 8-Amino-7-oxononanoate + CO2 + CoA in the cytosol. 8-amino-7-oxononanoate synthase (EC 2.3.1.47), no gene assigned.
- 8-Amino-7-oxononanoate + S-Adenosyl-L-methionine <-> S-Adenosyl-4-methylthio-2-oxobutanoate + 7,8-Diaminononanoate in the cytosol. adenosylmethionine-8-amino-7-oxononanoate transaminase (EC 2.6.1.62), encoded by 765099.3.1375.peg.
- ATP + CO2 + 7,8-Diaminononanoate -> ADP + Dethiobiotin + 3 H+ + phosphate in the cytosol. dethiobiotin synthase (EC 6.3.3.3), encoded by 765099.3.1374.peg.
- S-Adenosyl-L-methionine + Dethiobiotin + Sulfur -> Biotin + 5-Deoxyadenosine + H+ + L-methionine in the cytosol. Biotin synthase (EC 2.8.1.6), encoded by 765099.3.2131.peg.
- ATP + Biotin + H+ -> Biotinyl-5-AMP + Diphosphate in the cytosol. Biotin-[Acetyl Coenzyme A-Carboxylase] Ligase (EC 6.2.1.11, 6.3.4.10, 6.3.4.11, 6.3.4.15, 6.3.4.9), encoded by WP_002524913.1.
- Biotinyl-5-AMP + Diphosphate -> ATP + Biotin + H+ in the cytosol. biotin-[acetyl-CoA-carboxylase] ligase, irreversible (EC 6.2.1.11, 6.3.4.9, 6.3.4.10, 6.3.4.11, 6.3.4.15), encoded by WP_002524913.1.
- Apocarboxylase (Lys residue) + Biotinyl-5-AMP -> AMP + Holocarboxylase (biotin covalent bound to Lys residue of apoC) + H+ in the cytosol. Holocarboxylase Synthestase (Biotin Protein Ligase), encoded by WP_002524913.1.
- Holocarboxylase (biotin covalent bound to Lys residue of apoC) + ATP + Bicarbonate -> ADP + Carboxybiotin-carboxyl-carrier protein + H+ + phosphate in the cytosol. biotin-carboxyl-carrier-protein:carbon-dioxide ligase (ADP-forming), encoded by (HMPREF9597_RS00260 and unknown gene and HMPREF9597_RS00260 and unknown gene) or WP_002517664.1.

Genes: 765099.3.1375.peg, WP_002524913.1, HMPREF9597_RS00260, WP_002517664.1, 765099.3.2131.peg, 765099.3.1374.peg